Vitamin B6 metabolism in Bacillus cereus BAG1X1 1
Subsystem of AGORA2 Bacillus cereus BAG1X1 1, a genome-scale metabolic model of Bacillus cereus BAG1X1 1, version 2.01. It holds 8 reactions and 10 genes.

1. Erythrose 4-phosphate dehydrogenase (E4PD), EC 1.2.1.72
   D-Erythrose 4-phosphate + Water + Nicotinamide adenine dinucleotide ⇌ 4-Phospho-D-erythronate + 2 proton + Nicotinamide adenine dinucleotide - reduced  (cytosol)
   Genes: 1053170.3.443.peg
   MetaNetX MNXR1822

2. Erythronate 4-phosphate (4per) dehydrogenase (PERD), EC 1.1.1.290
   4-Phospho-D-erythronate + Nicotinamide adenine dinucleotide ⇌ proton + Nicotinamide adenine dinucleotide - reduced + 2-Oxo-3-hydroxy-4-phosphobutanoate  (cytosol)
   Genes: 1053170.3.2384_4.peg
   MetaNetX MNXR4160

3. O-Phospho-4-hydroxy-L-threonine:2-oxoglutarate aminotransferase (OHPBAT), EC 2.6.1.52
   L-glutamate + 2-Oxo-3-hydroxy-4-phosphobutanoate ⇌ 2-Oxoglutarate + O-Phospho-4-hydroxy-L-threonine  (cytosol)
   Genes: 1053170.3.2383.peg
   MetaNetX MNXR32039

4. 4-Hydroxy-L-threonine synthase (4HTHRS), EC 4.2.3.1
   Water + O-Phospho-4-hydroxy-L-threonine → 4-Hydroxy-L-threonine + hydrogenphosphate  (cytosol)
   Genes: ICC_RS17935 or WP_016081997.1
   MetaNetX MNXR239

5. Pyridoxine biosynthesis glutamine amidotransferase (PLPS), EC 2.4.2.-
   Glyceraldehyde 3-phosphate + L-glutamine + D-ribulose 5-phosphate(2-) → L-glutamate + 3 Water + proton + hydrogenphosphate + Pyridoxal 5-phosphate  (cytosol)
   Genes: ICC_RS00340 or ICC_RS00345
   MetaNetX MNXR79873

6. Pyridoxamine Kinase (PYDAMK), EC 2.7.1.35
   ATP + Pyridoxamine → ADP + proton + Pyridoxamine 5-phosphate  (cytosol)
   Genes: ICC_RS17930 or WP_016081996.1
   Rhea 25107; KEGG R02493; MetaNetX MNXR103357

7. Pyridoxal Kinase (PYDXK), EC 2.7.1.35
   ATP + Pyridoxal → ADP + proton + Pyridoxal 5-phosphate  (cytosol)
   Genes: 1053170.3.152_12.peg
   Rhea 10227; KEGG R00174; MetaNetX MNXR103361

8. Pyridoxine Kinase (PYDXNK), EC 2.7.1.35
   ATP + Pyridoxine → ADP + proton + Pyridoxine 5-phosphate  (cytosol)
   Genes: WP_016081996.1 or ICC_RS17930
   Rhea 25111; KEGG R01909; MetaNetX MNXR103362

Genes: ICC_RS17935, WP_016081997.1, 1053170.3.443.peg, 1053170.3.2383.peg, 1053170.3.2384_4.peg, ICC_RS00340, ICC_RS00345, ICC_RS17930, WP_016081996.1, 1053170.3.152_12.peg